A KEGG organism pathway
Organism: Listeria monocytogenes FSL R2-561 (Prokaryotes > Bacteria > Bacilli > Listeria)
The steps and any description are KEGG's general ones. This genome's genes are matched to them by orthology.

## Genes
LMKG_02864: pyridine nucleotide-disulfide oxidoreductase [K03885; EC 1.6.5.9]
LMKG_03025: pyridine nucleotide-disulfide oxidoreductase [K03885; EC 1.6.5.9]
LMKG_00266: protoheme IX farnesyltransferase [K02257; EC 2.5.1.141]
LMKG_00265: heme A synthase [K02259; EC 1.17.99.9]
LMKG_03140: quinol oxidase AA3 [K02829; EC 7.1.1.5]
LMKG_03139: quinol oxidase subunit I [K02827; EC 7.1.1.5]
LMKG_02320: quinol oxidase subunit II [K02826; EC 7.1.1.5]
LMKG_02120: cytochrome d ubiquinol oxidase [K00425; EC 7.1.1.7]
LMKG_02121: cytochrome d ubiquinol oxidase [K00426; EC 7.1.1.7]
LMKG_02236: F0F1 ATP synthase subunit alpha [K02111; EC 7.1.2.2, 7.2.2.1]
LMKG_02502: ATP synthase subunit alpha [K02111; EC 7.1.2.2, 7.2.2.1]
LMKG_02234: F0F1 ATP synthase subunit beta [K02112; EC 7.1.2.2, 7.2.2.1]
LMKG_02504: ATP synthase beta subunit [K02112; EC 7.1.2.2, 7.2.2.1]
LMKG_02235: ATP synthase gamma subunit [K02115]
LMKG_02503: ATP synthase gamma subunit [K02115]
LMKG_02237: conserved hypothetical protein [K02113]
LMKG_02501: ATP synthase subunit delta [K02113]
LMKG_03213: ATP synthase epsilon subunit [K02114]
LMKG_02498: ATP synthase subunit A [K02108]
LMKG_02500: ATP synthase subunit B [K02109]
LMKG_02238: ATP synthase F0 [K02110]
LMKG_02499: ATP synthase subunit C [K02110]
LMKG_01575: inorganic pyrophosphatase [K01507; EC 3.6.1.1]
LMKG_00767: inorganic pyrophosphatase [K15986; EC 3.6.1.1]
LMKG_02557: pyrophosphatase PpaX [K06019; EC 3.6.1.1]

## Compounds on the reference map, across all species
H2O; ATP; NAD+; NADH; Oxygen; ADP; Orthophosphate; Diphosphate; Succinate; FMN; H+; Fumarate; Ubiquinol; Ubiquinone; Cytochrome c; Triphosphate

This pathway is Oxidative phosphorylation - Listeria monocytogenes FSL R2-561.
KEGG pathway lmg00190
Class: Metabolism > Energy metabolism

## Modules complete in this genome
F-type ATPase, prokaryotes and chloroplasts (M00157)
